Lysine biosynthesis in Staphylococcus aureus Bmb9393
Subsystem of 1321369.3 (emmamglass/PATHGENN), a genome-scale metabolic model of Staphylococcus aureus Bmb9393. It holds 11 reactions and 15 genes.
The model file names no subsystems; reactions are grouped by the subsystem or pathway that their identifiers have in BiGG, VMH, KEGG or MetaCyc, so a group may be only a fragment of its pathway.
Identifiers like sau:SA1572 are KEGG genes, often of other species, which seem to stand in for this genome's matching genes.

1. N-Succinyl-LL-2,6-diaminoheptanedioate amidohydrolase, EC 3.5.1.18
   N-Succinyl-L-2,6-diaminopimelate + H2O ⇌ Succinate + LL-2,6-Diaminopimelate  (cytosol)
   Genes: sau:SA1572 or sao:SAOUHSC_02244 or lpak:GDS87_09875

2. N6-Acetyl-LL-2,6-diaminoheptanedioate amidohydrolase, EC 3.5.1.47
   N-acetyl-LL-2,6-diaminopimelate + H2O ⇌ LL-2,6-Diaminopimelate + Acetate  (cytosol)
   Genes: roc:HF520_15070

3. LL-2,6-Diaminoheptanedioate 2-epimerase, EC 5.1.1.7
   LL-2,6-Diaminopimelate ⇌ meso-2,6-Diaminopimelate  (cytosol)

4. DAP-decarboxylase, EC 4.1.1.20
   meso-2,6-Diaminopimelate + H+ → L-Lysine + CO2  (cytosol)
   Genes: mdn:JT25_023180 or sau:SA1232

5. Udp-N-Acetylmuramoyl-L-Alanyl-D-Glutamate:(L)-Meso-2,6-Diaminoheptanedioate Gamma-Ligase (Adp-Forming), EC 6.3.2.13
   ATP + meso-2,6-Diaminopimelate + UDP-N-acetylmuramoyl-L-alanyl-D-glutamate → UDP-N-acetylmuramoyl-L-alanyl-D-gamma-glutamyl-meso-2-6-diaminopimelate + ADP + Phosphate + H+  (cytosol)

6. UDP-N-acetylmuramoyl-L-alanyl-D-glutamyl-meso-2,6-diaminopimeloyl-D-alanyl-D-alanine synthetase, EC 6.3.2.10, 6.3.2.15
   ATP + Ala-Ala + UDP-N-acetylmuramoyl-L-alanyl-D-gamma-glutamyl-meso-2-6-diaminopimelate ⇌ ADP + Phosphate + UDP-N-acetylmuramoyl-L-alanyl-D-glutamyl-6-carboxy-L-lysyl-D-alanyl- D-alanine + H+  (cytosol)
   Genes: hmo:HM1_1592 or sax:USA300HOU_2077 or slac:SKTS_14590 or halk:CUU95_12670

7. Acetyl-L,L-diaminopimelate aminotransferase, EC 2.6.1.-
   2-Oxoglutarate + N-acetyl-LL-2,6-diaminopimelate ⇌ L-2-Acetamido-6-oxopimelate + L-Glutamate  (cytosol)
   Genes: sac:SACOL1058

8. 2-Aminoadipic Aminotransferase, EC 2.6.1.39
   L-2-Aminoadipate + 2-Oxoglutarate ⇌ 2-Oxoadipate + L-Glutamate  (cytosol)
   Genes: bsy:I653_04775 or cad:Curi_c14420

9. Acetyl-CoA:L-2,3,4,5-tetrahydrodipicolinate N2-acetyltransferase, EC 2.3.1.89
   H2O + Acetyl-CoA + tetrahydrodipicolinate ⇌ L-2-Acetamido-6-oxopimelate + CoA  (cytosol)
   Genes: sau:SA1229

10. (S)-2,3,4,5-tetrahydropyridine-2,6-dicarboxylate:NAD(P)+ oxidoreductase, EC 1.3.1.26
   tetrahydrodipicolinate + NAD ⇌ Dihydrodipicolinate + NADH + H+  (cytosol)
   Genes: sac:SACOL1431

11. (S)-2,3,4,5-tetrahydropyridine-2,6-dicarboxylate:NAD(P)+ oxidoreductase, EC 1.3.1.26
   NADP + tetrahydrodipicolinate ⇌ NADPH + H+ + Dihydrodipicolinate  (cytosol)
   Genes: sac:SACOL1431

Genes: hmo:HM1_1592, sax:USA300HOU_2077, slac:SKTS_14590, halk:CUU95_12670, sau:SA1572, sao:SAOUHSC_02244, lpak:GDS87_09875, sac:SACOL1058, sac:SACOL1431, sau:SA1229, mdn:JT25_023180, sau:SA1232, bsy:I653_04775, cad:Curi_c14420, roc:HF520_15070